# Cardiolipin Biosynthesis CL(16:0/18:0/18:1(9Z)/18:1(11Z)) (SMP0098405, PW099428)

Organism: Drosophila melanogaster
Category: Metabolic

## Description
Cardiolipin (CL) is an important component of the inner mitochondrial membrane where it constitutes about 20% of the total lipid composition. It is essential for the optimal function of numerous enzymes that are involved in mitochondrial energy metabolism (Wikipedia). Cardiolipin biosynthesis occurs mainly in the mitochondria, but there also exists an alternative synthesis route for CDP-diacylglycerol that takes place in the endoplasmic reticulum. This second route may supplement this pathway. All membrane-localized enzymes are coloured dark green in the image. First, dihydroxyacetone phosphate (or glycerone phosphate) from glycolysis is used by the cytosolic enzyme glycerol-3-phosphate dehydrogenase [NAD(+)] to synthesize sn-glycerol 3-phosphate. Second, the mitochondrial outer membrane enzyme glycerol-3-phosphate acyltransferase esterifies an acyl-group to the sn-1 position of sn-glycerol 3-phosphate to form 1-acyl-sn-glycerol 3-phosphate (lysophosphatidic acid or LPA). Third, the enzyme 1-acyl-sn-glycerol-3-phosphate acyltransferase converts LPA into phosphatidic acid (PA or 1,2-diacyl-sn-glycerol 3-phosphate) by esterifying an acyl-group to the sn-2 position of the glycerol backbone. PA is then transferred to the inner mitochondrial membrane to continue cardiolipin synthesis. Fourth, magnesium-dependent phosphatidate cytidylyltransferase catalyzes the conversion of PA into CDP-diacylglycerol. Fifth, CDP-diacylglycerol--glycerol-3-phosphate 3-phosphatidyltransferase synthesizes phosphatidylglycerophosphate (PGP). Sixth, phosphatidylglycerophosphatase and protein-tyrosine phosphatase dephosphorylates PGP to form phosphatidylglycerol (PG). Last, cardiolipin synthase catalyzes the synthesis of cardiolipin by transferring a phosphatidyl group from a second CDP-diacylglycerol to PG. It requires a divalent metal cation cofactor.

## Steps
1. NADH + Dihydroxyacetone phosphate + Hydrogen Ion => NAD + Glycerol 3-phosphate; catalysed by Glycerol-3-phosphate dehydrogenase [NAD(+)], cytoplasmic (Gpdh)
2. Palmityl-CoA + Glycerol 3-phosphate => Coenzyme A + LPA(16:0/0:0); catalysed by BcDNA.GH07066 (mino)
3. Stearoyl-CoA + LPA(16:0/0:0) => Coenzyme A + PA(16:0/18:0); catalysed by 1-acyl-sn-glycerol-3-phosphate acyltransferase (Agpat1)
4. Transport: PA(16:0/18:0) [Mitochondrial Outer Membrane] => PA(16:0/18:0) [Mitochondrial Inner Membrane]
5. Cytidine triphosphate + PA(16:0/18:0) => CDP-DG(16:0/18:0) + Pyrophosphate; catalysed by Phosphatidate cytidylyltransferase (CdsA-RA); EC 2.7.7.41
6. CDP-DG(16:0/18:0) + Glycerol 3-phosphate => Cytidine monophosphate + PGP(16:0/18:0); catalysed by CDP-diacylglycerol--glycerol-3-phosphate 3-phosphatidyltransferase (PL D); EC 2.7.8.5
7. Water + PGP(16:0/18:0) => PG(16:0/18:0) + Phosphate; catalysed by Phosphatidylglycerophosphatase and protein-tyrosine phosphatase 1 (PTPMT1)
8. CDP-DG(18:1(9Z)/18:1(11Z)) + PG(16:0/18:0) => Cytidine monophosphate + CL(16:0/18:0/18:1(9Z)/18:1(11Z)); catalysed by Probable cardiolipin synthase (CMP-forming) (CLS)

## Linked pathways
Glycolysis via Dihydroxyacetone phosphate

## Proteins
Phosphatidate cytidylyltransferase (CdsA-RA, B6IDT4); BcDNA.GH07066 (mino, Q9Y137); 1-acyl-sn-glycerol-3-phosphate acyltransferase (Agpat1, Q9VYJ4); Glycerol-3-phosphate dehydrogenase [NAD(+)], cytoplasmic (Gpdh, Q9VML0); CDP-diacylglycerol--glycerol-3-phosphate 3-phosphatidyltransferase (PL D, Q9VE36); Phosphatidylglycerophosphatase and protein-tyrosine phosphatase 1 (PTPMT1, Q9VCI6); Probable cardiolipin synthase (CMP-forming) (CLS, Q9VBN4)

## Metabolites
CDP-DG(16:0/18:0); CDP-DG(18:1(9Z)/18:1(11Z)); CL(16:0/18:0/18:1(9Z)/18:1(11Z)); Coenzyme A; Cytidine monophosphate; Cytidine triphosphate; Dihydroxyacetone phosphate; Glycerol 3-phosphate; Hydrogen Ion; LPA(16:0/0:0); NAD; NADH; PA(16:0/18:0); PG(16:0/18:0); PGP(16:0/18:0); Palmityl-CoA; Phosphate; Pyrophosphate; Stearoyl-CoA; Water

## References
PMID 21676256, PMID 22409430